. (ModelSEED/MicrobiomeNotebooks): Fatty acid biosynthesis
Organism: Mediterraneibacter gnavus ATCC 29149
33 reactions and 13 genes.
The model file names no subsystems; reactions are grouped by the subsystem or pathway that their identifiers have in BiGG, VMH, KEGG or MetaCyc, so a group may be only a fragment of its pathway.

1. (3R)-3-Hydroxybutanoyl-[acyl-carrier-protein] hydro-lyase (rxn05334_c0), EC 2.3.1.85, 2.3.1.86, 4.2.1.58
   (R)-3-Hydroxyoctanoyl-[acyl-carrier protein] <-> H2O + (2E)-Octenoyl-[acp]  (cytosol)
   Genes: MMHOAN_12790

2. Octanoyl-[acyl-carrier protein]:malonyl-CoA C-acyltransferase(decarboxylating, oxoacyl- and enoyl-reducing) (rxn05325_c0), EC 1.3.1.9, 2.3.1.86
   NADH + H+ + (2E)-Octenoyl-[acp] -> NAD + Octanoyl-ACP  (cytosol)
   Genes: MMHOAN_12815

3. Octanoyl-[acyl-carrier protein]:malonyl-[acyl-carrier-protein] C-acyltransferase (decarboxylating) (rxn05343_c0), EC 2.3.1.179, 2.3.1.180, 2.3.1.41
   Octanoyl-ACP + Malonyl-acyl-carrierprotein- -> CO2 + 3-oxodecanoyl-acp + ACP  (cytosol)
   Genes: MMHOAN_12825 or MMHOAN_12800

4. (3R)-3-Hydroxydecanoyl-[acyl-carrier-protein]:NADP+ oxidoreductase (rxn05338_c0), EC 1.1.1.100, 2.3.1.85, 2.3.1.86
   NADP + (R)-3-Hydroxydecanoyl-[acyl-carrier protein] <-> NADPH + H+ + 3-oxodecanoyl-acp  (cytosol)
   Genes: MMHOAN_12175 or MMHOAN_12805 or MMHOAN_12805 or MMHOAN_02825

5. [Acyl-carrier-protein] acetyltransferase (rxn05458_c0)
   CoA + H+ + hexadecanoyl-acp <-> Palmitoyl-CoA + ACP  (cytosol)
   Genes: MMHOAN_12810

6. Malonyl-CoA:[acyl-carrier-protein] S-malonyltransferase (rxn05465_c0), EC 2.3.1.39, 2.3.1.85, 2.3.1.86
   H+ + Malonyl-CoA + ACP <-> CoA + Malonyl-acyl-carrierprotein-  (cytosol)
   Genes: (MMHOAN_07090 or MMHOAN_12820) and MMHOAN_12810

7. butyryl-[acyl-carrier protein]:malonyl-[acyl-carrier-protein] C-acyltransferase (decarboxylating) (rxn05346_c0), EC 2.3.1.179, 2.3.1.180, 2.3.1.41
   Butyryl-ACP + Malonyl-acyl-carrierprotein- -> CO2 + 3-Oxohexanoyl-[acp] + ACP  (cytosol)
   Genes: MMHOAN_12825 or MMHOAN_12800

8. (3R)-3-Hydroxyhexanoyl-[acyl-carrier-protein]:NADP+ oxidoreductase (rxn05337_c0), EC 1.1.1.100, 2.3.1.85, 2.3.1.86
   NADP + D-3-Hydroxyhexanoyl-[acp] <-> NADPH + 3-Oxohexanoyl-[acp]  (cytosol)
   Genes: MMHOAN_12175 or MMHOAN_12805 or MMHOAN_12805 or MMHOAN_02825

9. acetyl-CoA:[acyl-carrier-protein] S-acetyltransferase (rxn05349_c0), EC 2.3.1.179, 2.3.1.180, 2.3.1.38
   Acetyl-CoA + ACP <-> CoA + Acetyl-ACP  (cytosol)
   Genes: MMHOAN_07090 or MMHOAN_12820

10. Acyl-[acyl-carrier-protein]:malonyl-[acyl-carrier-protein] C-acyltransferase (decarboxylating) (rxn05347_c0), EC 2.3.1.179, 2.3.1.180, 2.3.1.41
   Malonyl-acyl-carrierprotein- + Acetyl-ACP -> CO2 + Acetoacetyl-ACP + ACP  (cytosol)
   Genes: MMHOAN_12825 or MMHOAN_12800

11. (3R)-3-Hydroxybutanoyl-[acyl-carrier protein]:NADP+ oxidoreductase (rxn05339_c0), EC 1.1.1.100, 2.3.1.85, 2.3.1.86
   NADP + (R)-3-Hydroxybutanoyl-[acyl-carrier protein] <-> NADPH + Acetoacetyl-ACP  (cytosol)
   Genes: MMHOAN_12175 or MMHOAN_12805 or MMHOAN_12805 or MMHOAN_02825

12. hexanoyl-[acyl-carrier protein]:malonyl-[acyl-carrier-protein] C-acyltransferase (decarboxylating) (rxn05350_c0), EC 2.3.1.179, 2.3.1.180, 2.3.1.41
   H+ + Hexanoyl-ACP + Malonyl-acyl-carrierprotein- -> CO2 + 3-oxooctanoyl-acp + ACP  (cytosol)
   Genes: MMHOAN_12825 or MMHOAN_12800

13. (3R)-3-Hydroxyoctanoyl-[acyl-carrier-protein]:NADP+ oxidoreductase (rxn05341_c0), EC 1.1.1.100, 2.3.1.85, 2.3.1.86
   NADP + (R)-3-Hydroxyoctanoyl-[acyl-carrier protein] <-> NADPH + H+ + 3-oxooctanoyl-acp  (cytosol)
   Genes: MMHOAN_12175 or MMHOAN_12805 or MMHOAN_12805 or MMHOAN_02825

14. FabH (rxn08766_c0), EC 2.3.1.180
   Acetyl-CoA + Malonyl-acyl-carrierprotein- -> CoA + CO2 + Acetoacetyl-ACP  (cytosol)
   Genes: MMHOAN_12825

15. Decanoyl-[acyl-carrier protein]:malonyl-[acyl-carrier-protein] C-acyltransferase (decarboxylating) (rxn05348_c0), EC 2.3.1.179, 2.3.1.180, 2.3.1.41
   Decanoyl-ACP + Malonyl-acyl-carrierprotein- -> CO2 + 3-oxododecanoyl-acp + ACP  (cytosol)
   Genes: MMHOAN_12825 or MMHOAN_12800

16. (3R)-3-Hydroxydodecanoyl-[acyl-carrier-protein]:NADP+ oxidoreductase (rxn05340_c0), EC 1.1.1.100, 2.3.1.85, 2.3.1.86
   NADP + D-3-Hydroxydodecanoyl-[acp] <-> NADPH + 3-oxododecanoyl-acp  (cytosol)
   Genes: MMHOAN_12175 or MMHOAN_12805 or MMHOAN_12805 or MMHOAN_02825

17. dodecanoyl-[acyl-carrier-protein]:malonyl-[acyl-carrier-protein] C-acyltransferase (decarboxylating) (rxn05345_c0), EC 2.3.1.179, 2.3.1.180, 2.3.1.41
   Dodecanoyl-ACP + Malonyl-acyl-carrierprotein- -> CO2 + 3-oxotetradecanoyl-acp + ACP  (cytosol)
   Genes: MMHOAN_12825 or MMHOAN_12800

18. (3R)-3-Hydroxytetradecanoyl-[acyl-carrier-protein]:NADP+ oxidoreductase (rxn05342_c0), EC 1.1.1.100, 2.3.1.85, 2.3.1.86
   NADP + HMA <-> NADPH + 3-oxotetradecanoyl-acp  (cytosol)
   Genes: MMHOAN_12175 or MMHOAN_12805 or MMHOAN_12805 or MMHOAN_02825

19. Tetradecanoyl-[acyl-carrier protein]:malonyl-[acyl-carrier-protein] C-acyltransferase (decarboxylating) (rxn05344_c0), EC 2.3.1.179, 2.3.1.180, 2.3.1.41
   Myristoyl-ACP + Malonyl-acyl-carrierprotein- -> CO2 + 3-oxohexadecanoyl-acp + ACP  (cytosol)
   Genes: MMHOAN_12825 or MMHOAN_12800

20. (3R)-3-Hydroxypalmitoyl-[acyl-carrier-protein]:NADP+ oxidoreductase (rxn05336_c0), EC 1.1.1.100, 2.3.1.85, 2.3.1.86
   NADP + R-3-hydroxypalmitoyl-acyl-carrierprotein- <-> NADPH + 3-oxohexadecanoyl-acp  (cytosol)
   Genes: MMHOAN_12175 or MMHOAN_12805 or MMHOAN_12805 or MMHOAN_02825

21. (3R)-3-Hydroxybutanoyl-[acyl-carrier-protein] hydro-lyase (rxn05329_c0), EC 4.2.1.58
   (R)-3-Hydroxybutanoyl-[acyl-carrier protein] <-> H2O + But-2-enoyl-[acyl-carrier protein]  (cytosol)
   Genes: MMHOAN_12790

22. Butyryl-[acyl-carrier protein]:malonyl-CoA C-acyltransferase(decarboxylating, oxoacyl- and enoyl-reducing) (rxn05322_c0), EC 1.3.1.9, 2.3.1.86
   NADH + 2 H+ + But-2-enoyl-[acyl-carrier protein] -> NAD + Butyryl-ACP  (cytosol)
   Genes: MMHOAN_12815

23. (3R)-3-Hydroxypalmitoyl-[acyl-carrier-protein] hydro-lyase (rxn05335_c0), EC 2.3.1.85, 2.3.1.86, 4.2.1.59
   HMA <-> H2O + (2E)-Tetradecenoyl-[acp]  (cytosol)
   Genes: MMHOAN_12790

24. Tetradecanoyl-[acyl-carrier protein]:malonyl-CoA C-acyltransferase(decarboxylating, oxoacyl- and enoyl-reducing) (rxn05323_c0), EC 1.3.1.9, 2.3.1.86
   NADH + 2 H+ + (2E)-Tetradecenoyl-[acp] -> NAD + Myristoyl-ACP  (cytosol)
   Genes: MMHOAN_12815

25. (3R)-3-Hydroxybutanoyl-[acyl-carrier-protein] hydro-lyase (rxn05330_c0), EC 2.3.1.85, 2.3.1.86, 4.2.1.58
   D-3-Hydroxyhexanoyl-[acp] <-> H2O + (2E)-Hexenoyl-[acp]  (cytosol)
   Genes: MMHOAN_12790

26. Hexanoyl-[acyl-carrier protein]:malonyl-CoA C-acyltransferase(decarboxylating, oxoacyl- and enoyl-reducing) (rxn05326_c0), EC 1.3.1.9, 2.3.1.86
   NADH + H+ + (2E)-Hexenoyl-[acp] -> NAD + Hexanoyl-ACP  (cytosol)
   Genes: MMHOAN_12815

27. (3R)-3-Hydroxybutanoyl-[acyl-carrier-protein] hydro-lyase (rxn05331_c0), EC 2.3.1.85, 2.3.1.86, 4.2.1.58
   D-3-Hydroxydodecanoyl-[acp] <-> H2O + (2E)-Dodecenoyl-[acp]  (cytosol)
   Genes: MMHOAN_12790

28. Dodecanoyl-[acyl-carrier protein]:malonyl-CoA C-acyltransferase(decarboxylating, oxoacyl- and enoyl-reducing) (rxn05324_c0), EC 1.3.1.9, 2.3.1.86
   NADH + 2 H+ + (2E)-Dodecenoyl-[acp] -> NAD + Dodecanoyl-ACP  (cytosol)
   Genes: MMHOAN_12815

29. Acetyl-CoA:carbon-dioxide ligase (ADP-forming) (rxn00533_c0), EC 6.4.1.2
   ATP + Acetyl-CoA + H2CO3 -> ADP + Phosphate + H+ + Malonyl-CoA  (cytosol)
   Genes: MMHOAN_08645 or MMHOAN_08655 or MMHOAN_08655 or MMHOAN_12780

30. (3R)-3-Hydroxypalmitoyl-[acyl-carrier-protein] hydro-lyase (rxn05332_c0), EC 2.3.1.85, 2.3.1.86, 4.2.1.61
   R-3-hydroxypalmitoyl-acyl-carrierprotein- <-> H2O + (2E)-Hexadecenoyl-[acp]  (cytosol)
   Genes: MMHOAN_12790

31. Hexadecanoyl-[acyl-carrier protein]:malonyl-CoA C-acyltransferase(decarboxylating, oxoacyl- and enoyl-reducing) (rxn05328_c0), EC 1.3.1.9, 2.3.1.86
   NADH + H+ + (2E)-Hexadecenoyl-[acp] -> NAD + hexadecanoyl-acp  (cytosol)
   Genes: MMHOAN_12815

32. (3R)-3-Hydroxybutanoyl-[acyl-carrier-protein] hydro-lyase (rxn05333_c0), EC 2.3.1.85, 2.3.1.86, 4.2.1.58
   (R)-3-Hydroxydecanoyl-[acyl-carrier protein] <-> H2O + H+ + (2E)-Decenoyl-[acp]  (cytosol)
   Genes: MMHOAN_12790

33. Decanoyl-[acyl-carrier protein]:malonyl-CoA C-acyltransferase(decarboxylating, oxoacyl- and enoyl-reducing) (rxn05327_c0), EC 1.3.1.9, 2.3.1.86
   NADH + 2 H+ + (2E)-Decenoyl-[acp] -> NAD + Decanoyl-ACP  (cytosol)
   Genes: MMHOAN_12815